One subsystem of Path2Models BMID000000141665, a genome-scale metabolic model of Anaplasma marginale (strain St. Maries): 1 reaction and 1 gene.
The model assigns no subsystems; reactions are grouped by the KEGG pathway of their KEGG reaction, so a group may be only a fragment of its pathway. Arrows are two-way because the pipeline did not curate directions.

1. 5,10-Methylenetetrahydrofolate:glycine hydroxymethyltransferase, EC 2.1.2.1
   (6R)-5,10-methylenetetrahydrofolate + H2O + glycine <-> L-serine + (6S)-5,6,7,8-tetrahydrofolate  (intracellular)
   Genes: AM164

Subsystem: Cyanoamino acid metabolism